One subsystem of AGORA2 Escherichia coli 83972, a genome-scale metabolic model of Escherichia coli 83972, version 2.01: 31 reactions and 35 genes.

reaction | equation | compartment | EC | gene rule | PMID
Glucosyltransferase IV, reversible | phosphate + Sucrose <=> D-Fructose + D-Glucose 1-phosphate | cytosol | 2.4.1.- | WP_001441953.1 | -
3-deoxy-D-manno-octulosonic-acid 8-phosphate synthease, reversible | D-Arabinose 5-phosphate + H2O + Phosphoenolpyruvate <=> 3-Deoxy-D-manno-octulosonate 8-phosphate + phosphate | cytosol | 2.5.1.55 | HMPREF0358_RS19695 | -
3-deoxy-manno-octulosonate-8-phosphatase | H2O + 3-Deoxy-D-manno-octulosonate 8-phosphate => 3-Deoxy-D-manno-2-octulosonate + phosphate | cytosol | 3.1.3.45 | HMPREF0358_RS06040 | -
3-deoxy-manno-octulosonate cytidylyltransferase | CTP + 3-Deoxy-D-manno-2-octulosonate => CMP-3-deoxy-D-manno-octulosonate + Diphosphate | cytosol | 2.7.7.38 | (WP_000011621.1 or HMPREF0358_RS07315 or WP_000030749.1 or HMPREF0358_RS13995) or (HMPREF0358_RS18385 or WP_000922440.1 or HMPREF0358_RS20415) | -
3-deoxy-D-manno-octulosonic acid transferase | CMP-3-deoxy-D-manno-octulosonate + KDO-lipid IV(A) <=> CMP + H+ + KDO(2)-lipid IV(A) | cytosol | 2.4.99.13 | - | -
Endotoxin Synthesis (lauroyl transferase) | Dodecanoyl-ACP (n-C12:0ACP) + KDO(2)-lipid IV(A) => acyl carrier protein + KDO(2)-lipid IV(A) with laurate | cytosol | 2.3.1.- | HMPREF0358_RS0125180 or HMPREF0358_RS18655 or WP_001295958.1 or HMPREF0358_RS22610 | -
Endotoxin Synthesis (myristoyl transferase) | KDO(2)-lipid IV(A) with laurate + Myristoyl-ACP (n-C14:0ACP) => acyl carrier protein + KDO(2)-lipid (A) | cytosol | 2.3.1.- | WP_001304294.1 | -
heptosyltransferase I (LPS core synthesis) | ADP-L-glycero-D-manno-heptose + KDO(2)-lipid (A) => ADP + H+ + heptosyl-kdo2-lipidA | cytosol | 2.4.1.- | HMPREF0358_RS09095 | -
heptosyltransferase II (LPS core synthesis) | ADP-L-glycero-D-manno-heptose + heptosyl-kdo2-lipidA => ADP + H+ + heptosyl-heptosyl-kdo2-lipidA | cytosol | 2.4.1.- | HMPREF0358_RS09100 | -
LPS heptose kinase I (LPS core synthesis) | ATP + heptosyl-heptosyl-kdo2-lipidA => ADP + H+ + phospho-heptosyl-heptosyl-kdo2-lipidA | cytosol | 2.7.1.166 | HMPREF0358_RS09060 | -
heptosyltransferase III (LPS core synthesis) | ADP-L-glycero-D-manno-heptose + phospho-heptosyl-heptosyl-kdo2-lipidA => ADP + H+ + heptosyl-phospho-heptosyl-heptosyl-kdo2-lipidA | cytosol | 2.4.1.- | HMPREF0358_RS09050 | -
LPS heptose kinase II (LPS core synthesis) | ATP + heptosyl-phospho-heptosyl-heptosyl-kdo2-lipidA => ADP + H+ + phospho-heptosyl-phospho-heptosyl-heptosyl-kdo2-lipidA | cytosol | 2.7.1.167 | HMPREF0358_RS09075 | -
3-deoxy-D-manno-octulosonic acid transferase III (LPS core biosynthesis) | CMP-3-deoxy-D-manno-octulosonate + phospho-heptosyl-phospho-heptosyl-heptosyl-kdo2-lipidA => CMP + H+ + kdo-phospho-heptosyl-phospho-heptosyl-heptosyl-kdo2-lipidA | cytosol | 2.4.99.12 | - | -
rhamnosyltransferase I (LPS core biosynthesis) | dTDP-L-rhamnose + kdo-phospho-heptosyl-phospho-heptosyl-heptosyl-kdo2-lipidA => dTDP + H+ + inner core oligosaccharide lipid A (E coli) | cytosol | 2.4.1.- | - | -
glucosyltransferase I (LPS core synthesis) | inner core oligosaccharide lipid A (E coli) + UDPglucose => glucosyl-inner core oligosaccharide lipid A + H+ + UDP | cytosol | 2.4.1.- | HMPREF0358_RS09055 | -
galactosyltransferase I (LPS core synthesis) | glucosyl-inner core oligosaccharide lipid A + UDPglucose => galactosyl-glucosyl-inner core oligosaccharide lipid A + H+ + UDP | cytosol | 2.4.1.- | - | -
glucosyltransferase II (LPS core synthesis) | galactosyl-glucosyl-inner core oligosaccharide lipid A + UDPglucose => glucosyl-galactosyl-glucosyl-inner core oligosaccharide lipid A + H+ + UDP | cytosol | 2.4.1.- | - | -
glucosyltransferase III (LPS core synthesis) | glucosyl-galactosyl-glucosyl-inner core oligosaccharide lipid A + UDPglucose => glucosyl-glucosyl-galactosyl-glucosyl-inner core oligosaccharide lipid A + H+ + UDP | cytosol | 2.4.1.- | HMPREF0358_RS09080 | -
heptosyltransferase IV (LPS core synthesis) | ADP-L-glycero-D-manno-heptose + glucosyl-glucosyl-galactosyl-glucosyl-inner core oligosaccharide lipid A => ADP + core oligosaccharide lipid A + H+ | cytosol | 2.4.1.56 | - | -
3-deoxy-D-manno-octulosonic acid transferase | CMP-3-deoxy-D-manno-octulosonate + 2,3,23-Tetrakis(beta-hydroxymyristoyl)-D-glucosaminyl-1,6-beta-D-glucosamine 1,4-bisphosphate => CMP + H+ + KDO-lipid IV(A) | cytosol | 2.4.99.12 | - | -
sedoheptulose 7-phosphate isomerase (reversible) | Sedoheptulose 7-phosphate <=> D-Glycero-D-manno-heptose 7-phosphate | cytosol | 5.3.1.- | - | -
D-glycero-D-manno-heptose 7-phosphate kinase | ATP + D-Glycero-D-manno-heptose 7-phosphate => ADP + D-Glycero-D-manno-heptose 1,7-bisphosphate + H+ | cytosol | 2.7.1.167, 2.7.7.70 | - | -
D-glycero-D-manno-heptose 1,7-bisphosphate phosphatase | D-Glycero-D-manno-heptose 1,7-bisphosphate + H2O => D-Glycero-D-manno-heptose 1-phosphate + phosphate | cytosol | 3.1.3.82, 3.1.3.83 | HMPREF0358_RS18515 or WP_001298457.1 | -
D-glycero-D-manno-hepose 1-phosphate adenyltransferase | ATP + D-Glycero-D-manno-heptose 1-phosphate + H+ => ADP-D-glycero-D-manno-heptose + Diphosphate | cytosol | 2.7.1.167, 2.7.7.70 | - | -
ADP-D-glycero-D-manno-heptose epimerase | ADP-D-glycero-D-manno-heptose => ADP-L-glycero-D-manno-heptose | cytosol | 5.1.3.20 | HMPREF0358_RS09105 or WP_001304537.1 | -
dTDP-4-dehydrorhamnose reductase, reversible | dTDP-4-dehydro-6-deoxy-L-mannose(2-) + H+ + NADPH <=> dTDP-L-rhamnose + NADP+ | cytosol | 1.1.1.133 | HMPREF0358_RS05460 or HMPREF0358_RS05460 | -
UDP-3-O-acetylglucosamine deacetylase | H2O + UDP-3-O-(3-hydroxytetradecanoyl)-N-acetylglucosamine => Acetate + UDP-3-O-(3-hydroxytetradecanoyl)-D-glucosamine | cytosol | 3.5.1.108 | HMPREF0358_RS17990 or WP_000595482.1 | -
UDP-3-O-(3-hydroxymyristoyl)glucosamine acyltransferase | (R)-3-Hydroxytetradecanoyl-[acyl-carrier protein] + UDP-3-O-(3-hydroxytetradecanoyl)-D-glucosamine => acyl carrier protein + H+ + UDP-2,3-bis(3-hydroxytetradecanoyl)glucosamine | cytosol | 2.3.1.191 | HMPREF0358_RS18405 | -
Lipid A disaccaride synthase | 2,3-Bis(3-hydroxytetradecanoyl)-beta-D-glucosaminyl 1-phosphate + UDP-2,3-bis(3-hydroxytetradecanoyl)glucosamine => H+ + Lipid A Disaccharide + UDP | cytosol | 2.4.1.182 | WP_000139678.1 or HMPREF0358_RS18420 | -
Tetraacyldisaccharide 4kinase | ATP + Lipid A Disaccharide => ADP + H+ + 2,3,23-Tetrakis(beta-hydroxymyristoyl)-D-glucosaminyl-1,6-beta-D-glucosamine 1,4-bisphosphate | cytosol | 2.7.1.130 | HMPREF0358_RS13980 or WP_000570571.1 | -
UDP-sugar hydrolase | H2O + UDP-2,3-bis(3-hydroxytetradecanoyl)glucosamine => 2 H+ + 2,3-Bis(3-hydroxytetradecanoyl)-beta-D-glucosaminyl 1-phosphate + UMP | cytosol | 3.6.1.45 | HMPREF0358_RS12295 | -

Genes: HMPREF0358_RS09105, WP_001304537.1, HMPREF0358_RS0125180, HMPREF0358_RS18655, WP_001295958.1, HMPREF0358_RS22610, WP_001304294.1, HMPREF0358_RS09055, HMPREF0358_RS09080, WP_001441953.1, HMPREF0358_RS18515, WP_001298457.1, HMPREF0358_RS09060, HMPREF0358_RS09075, HMPREF0358_RS09095, HMPREF0358_RS09100, HMPREF0358_RS09050, WP_000011621.1, HMPREF0358_RS07315, WP_000030749.1, HMPREF0358_RS13995, HMPREF0358_RS18385, WP_000922440.1, HMPREF0358_RS20415, HMPREF0358_RS06040, HMPREF0358_RS19695, WP_000139678.1, HMPREF0358_RS18420, HMPREF0358_RS05460, HMPREF0358_RS13980, WP_000570571.1, HMPREF0358_RS18405, HMPREF0358_RS17990, WP_000595482.1, HMPREF0358_RS12295

Subsystem: Lipopolysaccharide biosynthesis